Cofactor and Prosthetic Group Biosynthesis in Helicobacter winghamensis ATCC BAA 430
Subsystem of EMBL GEMs Helicobacter winghamensis ATCC BAA 430, a genome-scale metabolic model of Helicobacter winghamensis ATCC BAA 430. It holds 90 reactions and 73 genes.
The model file names no subsystems; reactions are grouped by the subsystem or pathway that their identifiers have in BiGG, VMH, KEGG or MetaCyc, so a group may be only a fragment of its pathway.

- 4-amino-4-deoxychorismate -> 4-Aminobenzoate + H+ + Pyruvate in the cytosol. 4-aminobenzoate synthase (EC 4.1.3.38), encoded by WP_040498839.1.
- Glyceraldehyde 3-phosphate + H+ + Pyruvate -> CO2 + 1-deoxy-D-xylulose 5-phosphate in the cytosol. 1-deoxy-D-xylulose 5-phosphate synthase (EC 2.2.1.7), encoded by WP_006801815.1.
- 1-deoxy-D-xylulose 5-phosphate + H+ + NADPH -> 2-C-methyl-D-erythritol 4-phosphate + NADP+ in the cytosol. 1-deoxy-D-xylulose reductoisomerase (EC 1.1.1.267), encoded by WP_006803082.1.
- 2-C-methyl-D-erythritol 4-phosphate + CTP + H+ -> 4-(cytidine 5'-diphospho)-2-C-methyl-D-erythritol + Diphosphate in the cytosol. 2-C-methyl-D-erythritol 4-phosphate cytidylyltransferase (EC 2.7.7.60), encoded by WP_006802414.1 or WP_006803042.1.
- 4-(cytidine 5'-diphospho)-2-C-methyl-D-erythritol + ATP -> 2-phospho-4-(cytidine 5'-diphospho)-2-C-methyl-D-erythritol + ADP + H+ in the cytosol. 4-(cytidine 5'-diphospho)-2-C-methyl-D-erythritol kinase (EC 2.7.1.148), encoded by WP_050754834.1.
- 2-phospho-4-(cytidine 5'-diphospho)-2-C-methyl-D-erythritol -> 2-C-methyl-D-erythritol 2,4-cyclodiphosphate + CMP in the cytosol. 2-C-methyl-D-erythritol 2,4-cyclodiphosphate synthase (EC 4.6.1.12), encoded by WP_006802414.1.
- 1-deoxy-D-xylulose 5-phosphate + NAD+ + O-Phospho-4-hydroxy-L-threonine -> CO2 + H+ + 2 H2O + NADH + Pyridoxine 5'-phosphate + Phosphate in the cytosol. Pyridoxine 5'-phosphate synthase, encoded by WP_006802748.1 or (WP_006802119.1 and WP_006802748.1).
- NAD+ + Pyridoxine 5'-phosphate -> H+ + NADH + Pyridoxal 5'-phosphate in the cytosol. Pyridoxine 5'-phosphate oxidase (anaerboic, no gene assigned.
- ATP + Dehydroglycine + 1-deoxy-D-xylulose 5-phosphate + H+ + IscS with bound sulfur + NADPH -> 4-Methyl-5-(2-phosphoethyl)-thiazole + AMP + CO2 + 2 H2O + IscS sulfur acceptor protein + NADP+ + Diphosphate in the cytosol. Thiazole phosphate synthesis, encoded by WP_006802289.1 and WP_006802402.1 and WP_006803157.1 and WP_040498519.1.
- 2-Methyl-4-amino-5-hydroxymethylpyrimidine diphosphate + 4-Methyl-5-(2-phosphoethyl)-thiazole + H+ -> Diphosphate + Thiamin monophosphate in the cytosol. Thiamine-phosphate diphosphorylase (EC 2.5.1.3), encoded by WP_006801872.1 or WP_040498271.1 or WP_040498519.1.
- ATP + Thiamin monophosphate -> ADP + Thiamine diphosphate in the cytosol. Thiamine-phosphate kinase (EC 2.7.4.16), encoded by WP_006803201.1.
- L-Cysteine + IscS sulfur acceptor protein -> L-Alanine + IscS with bound sulfur in the cytosol. ISC Cysteine desulfuration, encoded by WP_006803157.1.
- [2Fe-1S] desulfurated iron-sulfur cluster + IscS with bound sulfur + IscU scaffold protein -> 4 H+ + IscS sulfur acceptor protein + IscU with bound [2Fe-2S] cluster in the cytosol. ISC [2Fe-2S] regeneration, encoded by WP_006803157.1 and WP_006803158.1.
- 4 H+ + IscU with bound [2Fe-2S] cluster -> [2Fe-2S] iron-sulfur cluster + IscU scaffold protein in the cytosol. ISC [2Fe-2S] Transfer, encoded by WP_006803157.1 and WP_006803158.1.
- [2Fe-2S] iron-sulfur cluster + S-Adenosyl-L-methionine + Dethiobiotin -> [2Fe-1S] desulfurated iron-sulfur cluster + Biotin + 5'-Deoxyadenosine + H+ + L-Methionine in the cytosol. Biotin synthase, no gene assigned.
- Dethiobiotin + 2 Sulfur <-> Biotin + Hydrogen sulfide in the cytosol. Biotin synthase (EC 2.8.1.6), no gene assigned.
- 5'-Deoxyadenosine + H2O -> 5'-deoxyribose + Adenine in the cytosol. 5'-deoxyadenosine nuclosidase, no gene assigned.
- IscS with bound sulfur + MoaD Protein with bound AMP + NADH -> AMP + IscS sulfur acceptor protein + MoaD Protein with thiocarboxylate + NAD+ in the cytosol. MoaD sulfuration (nadh, assumed), no gene assigned.
- Cyclic pyranopterin monophosphate + Cu2+ + 2 MoaD Protein with thiocarboxylate -> 5 H+ + 2 MoaD Protein with carboxylate + Molybdopterin in the cytosol. Molybdopterin synthase, no gene assigned.
- ATP + H+ + MoaD Protein with carboxylate -> MoaD Protein with bound AMP + Diphosphate in the cytosol. Molybdopterin synthase sulfurylase, no gene assigned.
- ATP + H+ + Molybdopterin -> Adenylated molybdopterin + Diphosphate in the cytosol. Molybdopterin adenylyltransferase (EC 2.7.7.75), encoded by WP_006802614.1.
- Molybdenum cofactor + Adenylated molybdopterin -> AMP + Bis-molybdenum cofactor + Cu2+ in the cytosol. Bis-molybdenum cofactor synthase, encoded by WP_006802591.1 or WP_006803007.1.
- Bis-molybdenum cofactor + GTP + H+ -> Bis-molybdopterin mono-guanine dinucleotide + Diphosphate in the cytosol. Bis-molybdopterin guanine dinucleotide synthase (single GDP), encoded by WP_006802613.1.
- Bis-molybdopterin mono-guanine dinucleotide + GTP + H+ -> Bis-molybdopterin guanine dinucleotide + Diphosphate in the cytosol. Bis-molybdopterin guanine dinucleotide synthase, encoded by WP_006802613.1.
- 2 H+ + Molybdate + Adenylated molybdopterin -> AMP + Cu2+ + H2O + Molybdenum cofactor in the cytosol. Molybdenum cofactor synthase, encoded by WP_006802591.1 or WP_006803007.1.
- 2-Demethylmenaquinol 8 + S-Adenosyl-L-methionine -> S-Adenosyl-L-homocysteine + H+ + Menaquinol 8 in the cytosol. S-adenosylmethione:2-demthylmenaquinole methyltransferase (menaquinone 8) (EC 2.1.1.163), no gene assigned.
- 5-Amino-6-(5'-phosphoribosylamino)uracil + H+ + NADPH -> 5-Amino-6-(5'-phosphoribitylamino)uracil + NADP+ in the cytosol. 5-amino-6-(5-phosphoribosylamino)uracil reductase (EC 1.1.1.193), encoded by WP_040498581.1.
- 5-Amino-6-(5'-phosphoribitylamino)uracil + H2O -> 4-(1-D-Ribitylamino)-5-aminouracil + Phosphate in the cytosol. Pyrimidine phosphatase (EC 3.1.3.-), no gene assigned.
- 4-(1-D-Ribitylamino)-5-aminouracil + 3,4-dihydroxy-2-butanone 4-phosphate -> 6,7-Dimethyl-8-(1-D-ribityl)lumazine + 2 H2O + Phosphate in the cytosol. Riboflavin synthase (EC 2.5.1.78), encoded by WP_006802260.1 and WP_006802720.1.
- 2 6,7-Dimethyl-8-(1-D-ribityl)lumazine -> 4-(1-D-Ribitylamino)-5-aminouracil + Riboflavin in the cytosol. Riboflavin synthase (EC 2.5.1.9), encoded by WP_006802260.1 and WP_006802720.1.
- ATP + Riboflavin -> ADP + FMN + H+ in the cytosol. Riboflavin kinase (EC 2.7.1.26), encoded by WP_006802426.1.
- ATP + FMN + H+ -> FAD + Diphosphate in the cytosol. FMN adenylyltransferase (EC 2.7.7.2), encoded by WP_006802426.1.
- L-Aspartate + H+ -> Beta-Alanine + CO2 in the cytosol. Aspartate 1-decarboxylase (EC 4.1.1.15), encoded by WP_006802600.1.
- Beta-Alanine + ATP + (R)-Pantoate -> AMP + H+ + (R)-Pantothenate + Diphosphate in the cytosol. Pantothenate synthase (EC 6.3.2.1), encoded by WP_006802220.1.
- ATP + (R)-Pantothenate -> D-4'-Phosphopantothenate + ADP + H+ in the cytosol. Pantothenate kinase (EC 2.7.1.33), encoded by WP_006801797.1.
- D-4'-Phosphopantothenate + CTP + L-Cysteine -> N-((R)-4-Phosphopantothenoyl)-L-cysteine + CMP + H+ + Diphosphate in the cytosol. Phosphopantothenate-cysteine ligase (EC 6.3.2.5), encoded by WP_006802076.1.
- N-((R)-4-Phosphopantothenoyl)-L-cysteine + H+ -> CO2 + Pantetheine 4'-phosphate in the cytosol. Phosphopantothenoylcysteine decarboxylase (EC 4.1.1.36), encoded by WP_006802076.1.
- ATP + H+ + Pantetheine 4'-phosphate -> Dephospho-CoA + Diphosphate in the cytosol. Pantetheine-phosphate adenylyltransferase (EC 2.7.7.3), encoded by WP_006802795.1.
- ATP + Dephospho-CoA -> ADP + CoA + H+ in the cytosol. Dephospho-CoA kinase (EC 2.7.1.24), encoded by WP_006801889.1.
- L-Aspartate + O2 -> H+ + Hydrogen peroxide + Iminoaspartate in the cytosol. L-aspartate oxidase (EC 1.4.3.16), no gene assigned.
- Dihydroxyacetone phosphate + Iminoaspartate -> 2 H2O + Phosphate + Quinolinate in the cytosol. Quinolinate synthase (EC 2.5.1.72), encoded by WP_083781408.1.
- 2 H+ + 5-Phospho-alpha-D-ribose 1-diphosphate + Quinolinate -> CO2 + Nicotinate D-ribonucleotide + Diphosphate in the cytosol. Nicotinate-nucleotide diphosphorylase (carboxylating) (EC 2.4.2.19), encoded by WP_006802777.1 or WP_006803202.1.
- L-Cysteine + Dethiobiotin -> L-Alanine + Biotin + 2 H+ in the cytosol. Biotin synthase (ala-L producing), encoded by WP_006801924.1.
- Chorismate -> 4-Hydroxybenzoate + Pyruvate in the cytosol. Chorismate pyruvate lyase (EC 4.1.3.40), encoded by WP_006801707.1.
- 4-Hydroxybenzoate + All-trans-Octaprenyl diphosphate -> 3-Octaprenyl-4-hydroxybenzoate + Diphosphate in the cytosol. Hydroxybenzoate octaprenyltransferase (EC 2.5.1.39), encoded by WP_006802869.1.
- 3-Octaprenyl-4-hydroxybenzoate + H+ -> 2-Octaprenylphenol + CO2 in the cytosol. Octaprenyl-hydroxybenzoate decarboxylase (EC 4.1.1.98), encoded by WP_006803218.1.
- 2-Octaprenylphenol + 0.5 O2 -> 2-Octaprenyl-6-hydroxyphenol in the cytosol. 2-Octaprenylphenol hydroxylase, no gene assigned.
- GTP + H2O -> Cyclic pyranopterin monophosphate + Diphosphate in the cytosol. Cyclic pyranopterin monophosphate synthase (EC 4.1.99.18), encoded by WP_006801956.1 and WP_006802491.1.
- D-Ribulose 5-phosphate -> 3,4-dihydroxy-2-butanone 4-phosphate + Formate + H+ in the cytosol. 3,4-Dihydroxy-2-butanone-4-phosphate synthase (EC 4.1.99.12), encoded by WP_006802025.1.
- 2,3-dihydroxybenzoylserine + H2O -> 2,3-Dihydroxybenzoate + L-Serine in the cytosol. 2,3-dihydroxybenzoylserine hydrolase, no gene assigned.
- 2,3-Dihydroxybenzoate + ATP + H+ -> (2,3-Dihydroxybenzoyl)adenylate + Diphosphate in the cytosol. 2,3-dihydroxybenzoate adenylate synthase (EC 2.7.7.58), no gene assigned.
- 3 (2,3-Dihydroxybenzoyl)adenylate + 3 L-seryl-AMP -> 6 AMP + Enterochelin + 6 H+ in the cytosol. Enterochelin synthase, no gene assigned.
- ATP + H+ + L-Serine <-> Diphosphate + L-seryl-AMP in the cytosol. (L-seryl)adenylate synthase, encoded by WP_083781372.1.
- ATP + Dihydropteroate + L-Glutamate -> ADP + 7,8-Dihydrofolate + H+ + Phosphate in the cytosol. Dihydrofolate synthase (EC 6.3.2.17), encoded by WP_006803223.1.
- 7,8-Dihydrofolate + H+ + NADPH <-> NADP+ + 5,6,7,8-Tetrahydrofolate in the cytosol. Dihydrofolate reductase (EC 1.5.1.3), no gene assigned.
- H+ + 1-hydroxy-2-methyl-2-(E)-butenyl 4-diphosphate + NADH -> Dimethylallyl diphosphate + H2O + NAD+ in the cytosol. 1-hydroxy-2-methyl-2-(E)-butenyl 4-diphosphate reductase (dmpp) (EC 1.17.1.2), encoded by WP_006802636.1 or WP_006802637.1.
- Dimethylallyl diphosphate + Isopentenyl diphosphate -> Geranyl diphosphate + Diphosphate in the cytosol. Dimethylallyltranstransferase (EC 2.5.1.1), encoded by WP_006802597.1.
- Geranyl diphosphate + Isopentenyl diphosphate -> Farnesyl diphosphate + Diphosphate in the cytosol. Geranyltranstransferase (EC 2.5.1.10), encoded by WP_006802597.1.
- Farnesyl diphosphate + 5 Isopentenyl diphosphate -> All-trans-Octaprenyl diphosphate + 5 Diphosphate in the cytosol. Octaprenyl pyrophosphate synthase (EC 2.5.1.90), encoded by WP_006802758.1.
- 1,4-Dihydroxy-2-naphthoate + All-trans-Octaprenyl diphosphate -> 2-Demethylmenaquinone 8 + CO2 + H+ + Diphosphate in the cytosol. 1,4-dihydroxy-2-naphthoate octaprenyltransferase, no gene assigned.
- D-Erythrose 4-phosphate + H2O + NAD+ <-> 4-Phospho-D-erythronate + 2 H+ + NADH in the cytosol. Erythrose 4-phosphate dehydrogenase (EC 1.2.1.72), encoded by WP_006801870.1.
- 4-Phospho-D-erythronate + NAD+ <-> H+ + NADH + 2-Oxo-3-hydroxy-4-phosphobutanoate in the cytosol. Erythronate 4-phosphate (4per) dehydrogenase (EC 1.1.1.290), no gene assigned.
- L-Glutamate + 2-Oxo-3-hydroxy-4-phosphobutanoate <-> 2-Oxoglutarate + O-Phospho-4-hydroxy-L-threonine in the cytosol. O-Phospho-4-hydroxy-L-threonine:2-oxoglutarate aminotransferase (EC 2.6.1.52), no gene assigned.
- ATP + GDP -> AMP + H+ + Guanosine 3',5'-bis(diphosphate) in the cytosol. GDP diphosphokinase (EC 2.7.6.5), encoded by WP_006802695.1.
- H2O + Guanosine 3',5'-bis(diphosphate) -> GDP + Diphosphate in the cytosol. Guanosine-3',5'-bis(diphosphate) 3'-diphosphatase (EC 3.1.7.2), encoded by WP_006802695.1.
- Oxidized glutathione + H+ + NADPH <-> 2 Reduced glutathione + NADP+ in the cytosol. Glutathione oxidoreductase (EC 1.8.1.7), no gene assigned.
- GTP + H2O -> 2-Amino-4-hydroxy-6-(erythro-1,2,3-trihydroxypropyl)dihydropteridine triphosphate + Formate + H+ in the cytosol. GTP cyclohydrolase I (EC 3.5.4.16), encoded by WP_006803119.1 or WP_006803252.1.
- 2-Amino-4-hydroxy-6-(erythro-1,2,3-trihydroxypropyl)dihydropteridine triphosphate + H2O -> Dihydroneopterin monophosphate + H+ + Diphosphate in the cytosol. Dihydroneopterin triphosphate pyrophosphatase (EC 3.6.1.67), encoded by WP_006801835.1 or WP_006801876.1 or WP_006802731.1.
- Dihydroneopterin monophosphate + H2O -> Dihydroneopterin + Phosphate in the cytosol. Dihydroneopterin monophosphate dephosphorylase (EC 3.6.1.-), encoded by WP_006801835.1 or WP_006801876.1 or WP_006802731.1.
- ATP + GTP -> AMP + Guanosine 3'-diphosphate 5'-triphosphate + H+ in the cytosol. GTP diphosphokinase (EC 2.7.6.5), encoded by WP_006802695.1.
- Guanosine 3'-diphosphate 5'-triphosphate + H2O -> GTP + Diphosphate in the cytosol. Guanosine 3'-diphosphate 5'-triphosphate 3'-diphosphatase (EC 3.1.7.2), encoded by WP_006802695.1.
- H+ + 1-hydroxy-2-methyl-2-(E)-butenyl 4-diphosphate + NADH -> H2O + Isopentenyl diphosphate + NAD+ in the cytosol. 1-hydroxy-2-methyl-2-(E)-butenyl 4-diphosphate reductase (ipdp) (EC 1.17.1.2), encoded by WP_006802636.1 or WP_006802637.1.
- 3-Methyl-2-oxobutanoate + H2O + 5,10-Methylenetetrahydrofolate -> 2-Dehydropantoate + 5,6,7,8-Tetrahydrofolate in the cytosol. 3-methyl-2-oxobutanoate hydroxymethyltransferase (EC 2.1.2.11), encoded by WP_006802838.1.
- 2-Dehydropantoate + H+ + NADPH -> NADP+ + (R)-Pantoate in the cytosol. 2-dehydropantoate 2-reductase (EC 1.1.1.169), encoded by WP_006802943.1.
- H2O + NAD+ -> AMP + 2 H+ + NMN in the cytosol. NAD diphosphatase (EC 3.6.1.9), encoded by WP_006801899.1.
- ATP + H+ + NMN -> NAD+ + Diphosphate in the cytosol. Nicotinamide-nucleotide adenylyltransferase (EC 2.7.7.18), encoded by WP_006802656.1.
- ATP + NAD+ -> ADP + H+ + NADP+ in the cytosol. NAD kinase (EC 2.7.1.23), encoded by WP_006802825.1.
- ATP + Deamino-NAD+ + Ammonium -> AMP + H+ + NAD+ + Diphosphate in the cytosol. NAD synthase (nh3) (EC 6.3.1.5), encoded by WP_040498792.1.
- 4-Amino-2-methyl-5-phosphomethylpyrimidine + ATP -> 2-Methyl-4-amino-5-hydroxymethylpyrimidine diphosphate + ADP in the cytosol. Phosphomethylpyrimidine kinase (EC 2.7.4.7), no gene assigned.
- S-Adenosyl-L-methionine + NADPH + L-Tyrosine -> P-Cresol + 5'-Deoxyadenosine + Dehydroglycine + H+ + L-Methionine + NADP+ in the cytosol. Tyrosine lyase (EC 4.1.99.19), encoded by WP_006802704.1.
- Coproporphyrinogen III + 2 H+ + O2 -> 2 CO2 + 2 H2O + Protoporphyrinogen IX in the cytosol. Coproporphyrinogen oxidase (O2 required) (EC 1.3.3.3), encoded by WP_006801994.1 or (WP_006802411.1 and WP_006802767.1).
- 1.5 O2 + Protoporphyrinogen IX -> 3 H2O + Protoporphyrin in the cytosol. Protoporphyrinogen oxidase (aerobic) (EC 1.3.3.4), encoded by WP_006801806.1 or WP_006802351.1.
- Fe2+ + Protoporphyrin -> 2 H+ + Protoheme in the cytosol. Ferrochelatase (EC 4.99.1.1), encoded by WP_006801868.1.
- L-Glutamate 1-semialdehyde <-> 5-Amino-4-oxopentanoate in the cytosol. Glutamate-1-semialdehyde aminotransferase (EC 5.4.3.8), encoded by WP_006803107.1.
- 2 5-Amino-4-oxopentanoate -> H+ + 2 H2O + Porphobilinogen in the cytosol. Porphobilinogen synthase (EC 4.2.1.24), no gene assigned.
- H2O + 4 Porphobilinogen -> Hydroxymethylbilane + 4 Ammonium in the cytosol. Hydroxymethylbilane synthase (EC 4.3.1.8), encoded by WP_006802754.1.
- Hydroxymethylbilane -> H2O + Uroporphyrinogen III in the cytosol. Uroporphyrinogen-III synthase (EC 4.2.1.75), encoded by WP_006802664.1.
- 4 H+ + Uroporphyrinogen III -> 4 CO2 + Coproporphyrinogen III in the cytosol. Uroporphyrinogen decarboxylase (uroporphyrinogen III) (EC 4.1.1.37), encoded by WP_040498546.1.
- L-Glutamyl-tRNA(Glu) + H+ + NADPH -> L-Glutamate 1-semialdehyde + NADP+ + TRNA (Glu) in the cytosol. Glutamyl-tRNA reductase (EC 1.2.1.70), encoded by WP_006802757.1.
- ATP + L-Glutamate + TRNA (Glu) -> AMP + L-Glutamyl-tRNA(Glu) + Diphosphate in the cytosol. Glutamyl-tRNA synthetase (EC 6.1.1.24), encoded by WP_006802081.1 and WP_006803270.1.

Genes: WP_040498839.1, WP_040498581.1, WP_006802600.1, WP_006802591.1, WP_006803007.1, WP_006802613.1, WP_006801924.1, WP_050754834.1, WP_006801707.1, WP_006801956.1, WP_006802491.1, WP_006801994.1, WP_006802411.1, WP_006802767.1, WP_006802025.1, WP_006803223.1, WP_006802597.1, WP_006802636.1, WP_006802637.1, WP_006801835.1, WP_006801876.1, WP_006802731.1, WP_006801889.1, WP_006802943.1, WP_006803082.1, WP_006801815.1, WP_006801870.1, WP_006801868.1, WP_006802426.1, WP_006803107.1, WP_006802695.1, WP_006802757.1, WP_006802081.1, WP_006803270.1, WP_006803119.1, WP_006803252.1, WP_006802869.1, WP_006802754.1, WP_006803157.1, WP_006803158.1, WP_006802414.1, WP_006803042.1, WP_006802838.1, WP_006802614.1, WP_006801899.1, WP_006802825.1, WP_040498792.1, WP_006802656.1, WP_006802777.1, WP_006803202.1, WP_006802758.1, WP_006803218.1, WP_006802220.1, WP_006802748.1, WP_006802119.1, WP_006801797.1, WP_006802076.1, WP_006801806.1, WP_006802351.1, WP_006802795.1, WP_083781408.1, WP_006802260.1, WP_006802720.1, WP_083781372.1, WP_006802289.1, WP_006802402.1, WP_040498519.1, WP_006803201.1, WP_006801872.1, WP_040498271.1, WP_006802704.1, WP_006802664.1, WP_040498546.1